One subsystem of Brevundimonas-naejangsanensis (paromita98/RECONSTRUCTION-OF-GENOME-SCALE-METABOLIC-MODEL), a genome-scale metabolic model of Brevundimonas naejangsanensis: 5 reactions and 4 genes.

1. L-Glutamine amidohydrolase, EC 3.5.1.38, 3.5.1.2
   H2O + L-Glutamine → NH3 + L-Glutamate  (cytosol)
   Genes: NZ_CP032707_1_1835118_1834471

2. D-Glutamine amidohydrolase, EC 3.5.1.38, 3.5.1.2
   H2O + D-Glutamine → NH3 + D-Glutamate  (cytosol)
   Genes: NZ_CP032707_1_1835118_1834471

3. L-Aspartate:tRNA(Asp) ligase (AMP-forming), EC 6.1.1.23, 6.1.1.12
   ATP + L-Aspartate + tRNA(Asp) ⇌ PPi + H+ + AMP + L-Aspartyl-tRNA(Asp)  (cytosol)
   Genes: NZ_CP032707_1_3002234_3000414

4. L-Aspartate:tRNAAsn ligase (AMP-forming), EC 6.1.1.23
   ATP + L-Aspartate + tRNA(Asn) → PPi + H+ + AMP + Asp-tRNA(Asn)  (cytosol)
   Genes: NZ_CP032707_1_3002234_3000414

5. asparaginyl-tRNA synthase (glutamine-hydrolysing), EC 6.3.5.6
   2 H2O + ATP + L-Glutamine + Asp-tRNA(Asn) → Phosphate + 2 H+ + ADP + L-Glutamate + tRNA(Asn) + L-Asparagine  (cytosol)
   Genes: NZ_CP032707_1_2625884_2627359 and NZ_CP032707_1_2627407_2628849

Genes: NZ_CP032707_1_1835118_1834471, NZ_CP032707_1_3002234_3000414, NZ_CP032707_1_2625884_2627359, NZ_CP032707_1_2627407_2628849

Subsystem: L-asparagine biosynthesis III (tRNA-dependent)